Cardiolipin Biosynthesis CL(13:0/a-15:0/22:0/i-24:0) (SMP0623852)

Organism: Rattus norvegicus
Category: Metabolite Pathway / Metabolic
Propagated by homology from SMP0196560

Summary:
Cardiolipin (CL) is an important component of the inner mitochondrial membrane where it constitutes about 20% of the total lipid composition. It is essential for the optimal function of numerous enzymes that are involved in mitochondrial energy metabolism (Wikipedia). Cardiolipin biosynthesis occurs mainly in the mitochondria, but there also exists an alternative synthesis route for CDP-diacylglycerol that takes place in the endoplasmic reticulum. This second route may supplement this pathway. All membrane-localized enzymes are coloured dark green in the image. First, dihydroxyacetone phosphate (or glycerone phosphate) from glycolysis is used by the cytosolic enzyme glycerol-3-phosphate dehydrogenase [NAD(+)] to synthesize sn-glycerol 3-phosphate. Second, the mitochondrial outer membrane enzyme glycerol-3-phosphate acyltransferase esterifies an acyl-group to the sn-1 position of sn-glycerol 3-phosphate to form 1-acyl-sn-glycerol 3-phosphate (lysophosphatidic acid or LPA). Third, the enzyme 1-acyl-sn-glycerol-3-phosphate acyltransferase converts LPA into phosphatidic acid (PA or 1,2-diacyl-sn-glycerol 3-phosphate) by esterifying an acyl-group to the sn-2 position of the glycerol backbone. PA is then transferred to the inner mitochondrial membrane to continue cardiolipin synthesis. Fourth, magnesium-dependent phosphatidate cytidylyltransferase catalyzes the conversion of PA into CDP-diacylglycerol. Fifth, CDP-diacylglycerol--glycerol-3-phosphate 3-phosphatidyltransferase synthesizes phosphatidylglycerophosphate (PGP). Sixth, phosphatidylglycerophosphatase and protein-tyrosine phosphatase dephosphorylates PGP to form phosphatidylglycerol (PG). Last, cardiolipin synthase catalyzes the synthesis of cardiolipin by transferring a phosphatidyl group from a second CDP-diacylglycerol to PG. It requires a divalent metal cation cofactor.

References:
PMID 15057822, PMID 22673903, PMID 15489334, PMID 15632090